SRR9222247.asm1 (Gibbons-Lab/2021_microbiome_course_data): Valine, leucine and isoleucine degradation
Organism: an organism or community that the file does not name
6 reactions and 2 genes.
The model file names no subsystems; reactions are grouped by the subsystem or pathway that their identifiers have in BiGG, VMH, KEGG or MetaCyc, so a group may be only a fragment of its pathway.

reaction | equation | compartment | EC | gene rule | PMID
ECOAH12: 3-hydroxyacyl-CoA dehydratase (3-hydroxyisobutyryl-CoA) (mitochondria) | 2-Methylprop-2-enoyl-CoA + H2O => (S)-3-Hydroxyisobutyryl-CoA | cytosol | 4.2.1.17 | - | -
MCCC: Methylcrotonoyl-CoA carboxylase | 3-Methylbut-2-enoyl-CoA + ATP + Bicarbonate => 3-Methylglutaconyl-CoA + ADP + H+ + Phosphate | cytosol | 6.4.1.4 | k79_75_220 | -
MGCH: Methylglutaconyl-CoA hydratase | 3-Methylglutaconyl-CoA + H2O <=> Hydroxymethylglutaryl CoA | cytosol | 4.2.1.18 | - | -
OIVD1r: 2-oxoisovalerate dehydrogenase (acylating; 4-methyl-2-oxopentaoate) | 4-Methyl-2-oxopentanoate + CoA + NAD+ <=> CO2 + Isovaleryl-CoA + NADH | cytosol | 1.2.1.25 | k79_75_173 | -
OIVD2: 2-oxoisovalerate dehydrogenase (acylating; 3-methyl-2-oxobutanoate) | 3-Methyl-2-oxobutanoate + CoA + NAD+ => CO2 + Isobutyryl-CoA + NADH | cytosol | 1.2.1.25 | k79_75_173 | -
OIVD3: 2-oxoisovalerate dehydrogenase (acylating; 3-methyl-2-oxopentanoate) | (S)-3-Methyl-2-oxopentanoate + CoA + NAD+ => 2-Methylbutanoyl-CoA + CO2 + NADH | cytosol | 1.2.1.25 | k79_75_173 | -

Genes: k79_75_220, k79_75_173